One subsystem of Path2Models BMID000000140785, a genome-scale metabolic model of Methylotenera mobilis (strain JLW8 / ATCC BAA-1282 / DSM 17540): 8 reactions and 6 genes.
The model assigns no subsystems; reactions are grouped by the KEGG pathway of their KEGG reaction, so a group may be only a fragment of its pathway. Arrows are two-way because the pipeline did not curate directions.

1. R07765, EC 1.3.1.93
   H(+) + NADH(2-) + (2E)-Octadecenoyl-[acp] <=> Octadecanoyl-[acyl-carrier protein] + NAD(+)  (intracellular)
   Genes: Mmol_1312

2. R07764, EC 4.2.1.134
   H2O + (2E)-Octadecenoyl-[acp] <=> 3-Hydroxyoctadecanoyl-[acp]  (intracellular)
   Genes: Mmol_1157

3. R07763, EC 1.1.1.100
   H(+) + 3-Oxostearoyl-[acp] + NADPH <=> 3-Hydroxyoctadecanoyl-[acp] + NADP(+)  (intracellular)
   Genes: Mmol_1143

4. R07759, EC 1.1.1.-, 1.1.1.211, 1.1.1.330
   H(+) + 3-oxooctadecanoyl-CoA(4-) + NADPH <=> 3-hydroxyoctadecanoyl-CoA(4-) + NADP(+)  (intracellular)
   Genes: Mmol_1143

5. R07762, EC 2.3.1.179, 2.3.1.199, 2.3.1.41
   CO(2) + 3-Oxostearoyl-[acp] + holo-[acyl-carrier protein] <=> carboxyacetyl-[acyl-carrier protein] + palmitoyl-[acyl-carrier protein]  (intracellular)
   Genes: Mmol_1141 or Mmol_1539

6. Oleoyl-CoA hydrolase, EC 3.1.2.-, 3.1.2.2, 3.1.2.20
   H2O + oleoyl-CoA(4-) <=> H(+) + CoA + oleate  (intracellular)
   Genes: Mmol_1286

7. Stearoyl-CoA hydrolase, EC 3.1.2.2, 3.1.2.20
   H2O + stearoyl-CoA(4-) <=> H(+) + CoA + stearate  (intracellular)
   Genes: Mmol_1286

8. Palmitoyl-CoA hydrolase, EC 3.1.2.2, 3.1.2.22
   H2O + palmitoyl-CoA <=> H(+) + palmitate + CoA  (intracellular)
   Genes: Mmol_1286

Subsystem: Biosynthesis of unsaturated fatty acids